mycolate biosynthesis in an organism or community that the file does not name
Subsystem of GCA_000020225.1 (dienerlab/2026_strain_course), a genome-scale metabolic model of an organism or community that the file does not name. It holds 79 reactions and 6 genes.

1. Propanoyl-CoA:carbon-dioxide ligase (ADP-forming), EC 6.4.1.3
   ATP + H2CO3 + Propionyl-CoA -> Phosphate + H+ + ADP + D-methylmalonyl-CoA  (cytosol)
   Genes: CP001071_1_202

2. Dodecanoyl-[acyl-carrier protein]:malonyl-CoA C-acyltransferase(decarboxylating, oxoacyl- and enoyl-reducing), EC 1.3.1.9
   H+ + NADH + (2E)-Dodecenoyl-[acp] -> NAD + Dodecanoyl-ACP  (cytosol)
   Genes: CP001071_1_1645

3. dodecanoyl-[acyl-carrier-protein]:malonyl-[acyl-carrier-protein] C-acyltransferase (decarboxylating), EC 2.3.1.179, 2.3.1.41
   H+ + Dodecanoyl-ACP + Malonyl-acyl-carrierprotein- -> CO2 + 3-oxotetradecanoyl-acp + ACP  (cytosol)
   Genes: CP001071_1_1329 or CP001071_1_635

4. (3R)-3-Hydroxytetradecanoyl-[acyl-carrier-protein]:NADP+ oxidoreductase, EC 1.1.1.100
   NADP + HMA <-> H+ + NADPH + 3-oxotetradecanoyl-acp  (cytosol)

5. acetyl-CoA:[acyl-carrier-protein] S-acetyltransferase, EC 2.3.1.180
   Acetyl-CoA + ACP <-> CoA + Acetyl-ACP  (cytosol)
   Genes: CP001071_1_635

6. Acyl-[acyl-carrier-protein]:malonyl-[acyl-carrier-protein] C-acyltransferase (decarboxylating), EC 2.3.1.179, 2.3.1.41
   H+ + Malonyl-acyl-carrierprotein- + Acetyl-ACP -> CO2 + Acetoacetyl-ACP + ACP  (cytosol)
   Genes: CP001071_1_1329 or CP001071_1_635

7. (3R)-3-Hydroxybutanoyl-[acyl-carrier protein]:NADP+ oxidoreductase, EC 1.1.1.100
   NADP + (R)-3-Hydroxybutanoyl-[acyl-carrier protein] <-> H+ + NADPH + Acetoacetyl-ACP  (cytosol)

8. Malonyl-CoA:[acyl-carrier-protein] S-malonyltransferase, EC 2.3.1.39
   Malonyl-CoA + ACP -> CoA + Malonyl-acyl-carrierprotein-  (cytosol)
   Genes: CP001071_1_1509

9. Octanoyl-[acyl-carrier protein]:malonyl-[acyl-carrier-protein] C-acyltransferase (decarboxylating), EC 2.3.1.179, 2.3.1.41
   H+ + Octanoyl-ACP + Malonyl-acyl-carrierprotein- -> CO2 + 3-oxodecanoyl-acp + ACP  (cytosol)
   Genes: CP001071_1_1329 or CP001071_1_635

10. (3R)-3-Hydroxydecanoyl-[acyl-carrier-protein]:NADP+ oxidoreductase, EC 1.1.1.100
   H+ + NADPH + 3-oxodecanoyl-acp -> NADP + (R)-3-Hydroxydecanoyl-[acyl-carrier protein]  (cytosol)

11. (3R)-3-Hydroxybutanoyl-[acyl-carrier-protein] hydro-lyase, EC 4.2.1.59
   (R)-3-Hydroxydecanoyl-[acyl-carrier protein] <-> H2O + (2E)-Decenoyl-[acp]  (cytosol)
   Genes: CP001071_1_1928

12. Decanoyl-[acyl-carrier protein]:malonyl-CoA C-acyltransferase(decarboxylating, oxoacyl- and enoyl-reducing), EC 1.3.1.9
   H+ + NADH + (2E)-Decenoyl-[acp] -> NAD + Decanoyl-ACP  (cytosol)
   Genes: CP001071_1_1645

13. Decanoyl-[acyl-carrier protein]:malonyl-[acyl-carrier-protein] C-acyltransferase (decarboxylating), EC 2.3.1.179, 2.3.1.41
   H+ + Decanoyl-ACP + Malonyl-acyl-carrierprotein- -> CO2 + 3-oxododecanoyl-acp + ACP  (cytosol)
   Genes: CP001071_1_1329 or CP001071_1_635

14. (3R)-3-Hydroxydodecanoyl-[acyl-carrier-protein]:NADP+ oxidoreductase, EC 1.1.1.100
   NADP + D-3-Hydroxydodecanoyl-[acp] <-> H+ + NADPH + 3-oxododecanoyl-acp  (cytosol)

15. Tetradecanoyl-[acyl-carrier protein]:malonyl-[acyl-carrier-protein] C-acyltransferase (decarboxylating), EC 2.3.1.179, 2.3.1.41
   H+ + Myristoyl-ACP + Malonyl-acyl-carrierprotein- -> CO2 + 3-oxohexadecanoyl-acp + ACP  (cytosol)
   Genes: CP001071_1_1329 or CP001071_1_635

16. (3R)-3-Hydroxypalmitoyl-[acyl-carrier-protein]:NADP+ oxidoreductase, EC 1.1.1.100
   NADP + R-3-hydroxypalmitoyl-acyl-carrierprotein- <-> H+ + NADPH + 3-oxohexadecanoyl-acp  (cytosol)

17. butyryl-[acyl-carrier protein]:malonyl-[acyl-carrier-protein] C-acyltransferase (decarboxylating), EC 2.3.1.179, 2.3.1.41
   H+ + Butyryl-ACP + Malonyl-acyl-carrierprotein- -> CO2 + 3-Oxohexanoyl-[acp] + ACP  (cytosol)
   Genes: CP001071_1_1329 or CP001071_1_635

18. (3R)-3-Hydroxyhexanoyl-[acyl-carrier-protein]:NADP+ oxidoreductase, EC 1.1.1.100
   NADP + D-3-Hydroxyhexanoyl-[acp] <-> H+ + NADPH + 3-Oxohexanoyl-[acp]  (cytosol)

19. hexanoyl-[acyl-carrier protein]:malonyl-[acyl-carrier-protein] C-acyltransferase (decarboxylating), EC 2.3.1.179, 2.3.1.41
   H+ + Hexanoyl-ACP + Malonyl-acyl-carrierprotein- -> CO2 + 3-oxooctanoyl-acp + ACP  (cytosol)
   Genes: CP001071_1_1329 or CP001071_1_635

20. (3R)-3-Hydroxyoctanoyl-[acyl-carrier-protein]:NADP+ oxidoreductase, EC 1.1.1.100
   NADP + (R)-3-Hydroxyoctanoyl-[acyl-carrier protein] <-> H+ + NADPH + 3-oxooctanoyl-acp  (cytosol)

21. 3-oxoacyl-[acyl-carrier-protein] synthase (n-C12:1), EC 2.3.1.179, 2.3.1.41
   H+ + Malonyl-acyl-carrierprotein- + cis-dec-3-enoyl-[acyl-carrier protein] -> CO2 + ACP + 3-oxo-cis-dodec-5-enoyl-[acyl-carrier protein]  (cytosol)
   Genes: CP001071_1_1329

22. 3-oxoacyl-[acyl-carrier-protein] reductase (n-C12:1), EC 1.1.1.100
   H+ + NADPH + 3-oxo-cis-dodec-5-enoyl-[acyl-carrier protein] <-> NADP + (R)-3-hydroxy-cis-dodec-5-enoyl-[acyl-carrier protein]  (cytosol)

23. 3-hydroxyacyl-[acyl-carrier-protein] dehydratase (n-C12:1), EC 4.2.1.59
   (R)-3-hydroxy-cis-dodec-5-enoyl-[acyl-carrier protein] -> H2O + trans-3-cis-5-dodecenoyl-[acyl-carrier protein]  (cytosol)
   Genes: CP001071_1_1928

24. enoyl-[acyl-carrier-protein] reductase (NADH) (n-C12:1), EC 1.3.1.9
   H+ + NADH + trans-3-cis-5-dodecenoyl-[acyl-carrier protein] <-> NAD + cis-dodec-5-enoyl-[acyl-carrier protein]  (cytosol)
   Genes: CP001071_1_1645

25. 3-oxoacyl-[acyl-carrier-protein] synthase (n-C14:1), EC 2.3.1.179, 2.3.1.41
   H+ + Malonyl-acyl-carrierprotein- + cis-dodec-5-enoyl-[acyl-carrier protein] -> CO2 + ACP + 3-oxo-cis-myristol-7-eoyl-[acyl-carrier protein]  (cytosol)
   Genes: CP001071_1_1329

26. 3-oxoacyl-[acyl-carrier-protein] reductase (n-C14:1), EC 1.1.1.100
   H+ + NADPH + 3-oxo-cis-myristol-7-eoyl-[acyl-carrier protein] <-> NADP + (R)-3-hydroxy-cis-myristol-7-eoyl-[acyl-carrier protein]  (cytosol)

27. 3-hydroxyacyl-[acyl-carrier-protein] dehydratase (n-C14:1), EC 4.2.1.59
   (R)-3-hydroxy-cis-myristol-7-eoyl-[acyl-carrier protein] -> H2O + trans-3-cis-7-myristoleoyl-[acyl-carrier protein]  (cytosol)
   Genes: CP001071_1_1928

28. enoyl-[acyl-carrier-protein] reductase (NADH) (n-C14:1), EC 1.3.1.9
   H+ + NADH + trans-3-cis-7-myristoleoyl-[acyl-carrier protein] <-> NAD + Tetradecenoyl-ACP  (cytosol)
   Genes: CP001071_1_1645

29. 3-oxoacyl-[acyl-carrier-protein] synthase (n-C16:1), EC 2.3.1.179, 2.3.1.41
   H+ + Malonyl-acyl-carrierprotein- + Tetradecenoyl-ACP -> CO2 + ACP + 3-oxo-cis-palm-9-eoyl-[acyl-carrier protein]  (cytosol)
   Genes: CP001071_1_1329

30. 3-oxoacyl-[acyl-carrier-protein] reductase (n-C16:1), EC 1.1.1.100
   H+ + NADPH + 3-oxo-cis-palm-9-eoyl-[acyl-carrier protein] <-> NADP + (R)-3-hydroxy-cis-palm-9-eoyl-[acyl-carrier protein]  (cytosol)

31. 3-hydroxyacyl-[acyl-carrier-protein] dehydratase (n-C16:1), EC 4.2.1.59
   (R)-3-hydroxy-cis-palm-9-eoyl-[acyl-carrier protein] -> H2O + trans-3-cis-9-palmitoleoyl-[acyl-carrier protein]  (cytosol)
   Genes: CP001071_1_1928

32. enoyl-[acyl-carrier-protein] reductase (NADH) (n-C16:1), EC 1.3.1.9
   H+ + NADH + trans-3-cis-9-palmitoleoyl-[acyl-carrier protein] <-> NAD + Hexadecenoyl-ACP  (cytosol)
   Genes: CP001071_1_1645

33. 3-oxoacyl-[acyl-carrier-protein] synthase (n-C18:1), EC 2.3.1.179, 2.3.1.41
   H+ + Malonyl-acyl-carrierprotein- + Hexadecenoyl-ACP -> CO2 + ACP + 3-oxo-cis-vacc-11-enoyl-[acyl-carrier protein]  (cytosol)
   Genes: CP001071_1_1329

34. 3-oxoacyl-[acyl-carrier-protein] reductase (n-C18:1), EC 1.1.1.100
   H+ + NADPH + 3-oxo-cis-vacc-11-enoyl-[acyl-carrier protein] <-> NADP + (R)-3-hydroxy-cis-vacc-11-enoyl-[acyl-carrier protein]  (cytosol)

35. 3-hydroxyacyl-[acyl-carrier-protein] dehydratase (n-C18:1), EC 4.2.1.59
   (R)-3-hydroxy-cis-vacc-11-enoyl-[acyl-carrier protein] -> H2O + trans-3-cis-11-vacceoyl-[acyl-carrier protein]  (cytosol)
   Genes: CP001071_1_1928

36. enoyl-[acyl-carrier-protein] reductase (NADH) (n-C18:1), EC 1.3.1.9
   H+ + NADH + trans-3-cis-11-vacceoyl-[acyl-carrier protein] <-> NAD + Octadecenoyl-ACP  (cytosol)
   Genes: CP001071_1_1645

37. 3-oxoacyl-[acyl-carrier-protein] synthase (n-C18:0), EC 2.3.1.179, 2.3.1.41
   H+ + Malonyl-acyl-carrierprotein- + Palmitoyl-ACP -> CO2 + ACP + 3-Oxooctadecanoyl-[acyl-carrier protein]  (cytosol)
   Genes: CP001071_1_1329

38. 3-oxoacyl-[acyl-carrier-protein] reductase (n-C18:0), EC 1.1.1.100
   H+ + NADPH + 3-Oxooctadecanoyl-[acyl-carrier protein] <-> NADP + R-3-Hydroxyoctadecanoyl-acyl-carrierprotein-  (cytosol)

39. 3-hydroxyacyl-[acyl-carrier-protein] dehydratase (n-C18:0), EC 4.2.1.59
   R-3-Hydroxyoctadecanoyl-acyl-carrierprotein- -> H2O + trans-octadec-2-enoyl-[acyl-carrier protein]  (cytosol)
   Genes: CP001071_1_1928

40. b-ketoacyl synthetase (Iso-C14:0), EC 2.3.1.179, 2.3.1.41
   12 H+ + 8 NADPH + 4 Malonyl-acyl-carrierprotein- + Iso-C6:0 ACP -> 4 H2O + 4 CO2 + 8 NADP + 4 ACP + Iso-C14:0 ACP  (cytosol)
   Genes: CP001071_1_1329

41. b-ketoacyl synthetase (Iso-C15:0), EC 2.3.1.179, 2.3.1.41
   12 H+ + 8 NADPH + 4 Malonyl-acyl-carrierprotein- + Iso-C7:0 ACP -> 4 H2O + 4 CO2 + 8 NADP + 4 ACP + iso-C15:0 ACP  (cytosol)
   Genes: CP001071_1_1329

42. b-ketoacyl synthetase (C15:0), EC 2.3.1.179, 2.3.1.41
   15 H+ + 10 NADPH + 5 Malonyl-acyl-carrierprotein- + Fatty Acid (n-C5:0 ACP) -> 5 H2O + 5 CO2 + 10 NADP + 5 ACP + pentadecanoyl-ACP (n-C15:0ACP)  (cytosol)
   Genes: CP001071_1_1329

43. b-ketoacyl synthetase (Iso-C16:0), EC 2.3.1.179, 2.3.1.41
   15 H+ + 10 NADPH + 5 Malonyl-acyl-carrierprotein- + Iso-C6:0 ACP -> 5 H2O + 5 CO2 + 10 NADP + 5 ACP + Iso-C16:0 ACP  (cytosol)
   Genes: CP001071_1_1329

44. b-ketoacyl synthetase (C17:0), EC 2.3.1.179, 2.3.1.41
   18 H+ + 12 NADPH + 6 Malonyl-acyl-carrierprotein- + Fatty Acid (n-C5:0 ACP) -> 6 H2O + 6 CO2 + 12 NADP + 6 ACP + heptadecanoyl-ACP (n-C17:0ACP)  (cytosol)
   Genes: CP001071_1_1329

45. (3R)-3-Hydroxybutanoyl-[acyl-carrier-protein] hydro-lyase, EC 4.2.1.59
   (R)-3-Hydroxybutanoyl-[acyl-carrier protein] -> H2O + But-2-enoyl-[acyl-carrier protein]  (cytosol)
   Genes: CP001071_1_1928

46. Butyryl-[acyl-carrier protein]:malonyl-CoA C-acyltransferase(decarboxylating, oxoacyl- and enoyl-reducing), EC 1.3.1.9
   H+ + NADH + But-2-enoyl-[acyl-carrier protein] -> NAD + Butyryl-ACP  (cytosol)
   Genes: CP001071_1_1645

47. 3-hydroxyacyl-[acyl-carrier-protein] dehydratase (n-C4:0), EC 4.2.1.59
   (R)-3-Hydroxyacyl-[acyl-carrier protein] <-> H2O + But-2-enoyl-[acyl-carrier protein]  (cytosol)
   Genes: CP001071_1_1928

48. (3R)-3-Hydroxybutanoyl-[acyl-carrier-protein] hydro-lyase, EC 4.2.1.59
   D-3-Hydroxyhexanoyl-[acp] <-> H2O + (2E)-Hexenoyl-[acp]  (cytosol)
   Genes: CP001071_1_1928

49. Hexanoyl-[acyl-carrier protein]:malonyl-CoA C-acyltransferase(decarboxylating, oxoacyl- and enoyl-reducing), EC 1.3.1.9
   H+ + NADH + (2E)-Hexenoyl-[acp] -> NAD + Hexanoyl-ACP  (cytosol)
   Genes: CP001071_1_1645

50. (3R)-3-Hydroxypalmitoyl-[acyl-carrier-protein] hydro-lyase, EC 4.2.1.59
   R-3-hydroxypalmitoyl-acyl-carrierprotein- <-> H2O + (2E)-Hexadecenoyl-[acp]  (cytosol)
   Genes: CP001071_1_1928

51. Hexadecanoyl-[acyl-carrier protein]:malonyl-CoA C-acyltransferase(decarboxylating, oxoacyl- and enoyl-reducing), EC 1.3.1.9
   H+ + NADH + (2E)-Hexadecenoyl-[acp] -> NAD + hexadecanoyl-acp  (cytosol)
   Genes: CP001071_1_1645

52. trans hexadecenoyl-[acp] reductase, EC 1.3.1.9
   H+ + NADH + (2E)-Hexadecenoyl-[acp] -> NAD + Palmitoyl-ACP  (cytosol)
   Genes: CP001071_1_1645

53. (3R)-3-Hydroxybutanoyl-[acyl-carrier-protein] hydro-lyase, EC 4.2.1.59
   (R)-3-Hydroxyoctanoyl-[acyl-carrier protein] -> H2O + (2E)-Octenoyl-[acp]  (cytosol)
   Genes: CP001071_1_1928

54. Octanoyl-[acyl-carrier protein]:malonyl-CoA C-acyltransferase(decarboxylating, oxoacyl- and enoyl-reducing), EC 1.3.1.9
   H+ + NADH + (2E)-Octenoyl-[acp] -> NAD + Octanoyl-ACP  (cytosol)
   Genes: CP001071_1_1645

55. (3R)-3-Hydroxypalmitoyl-[acyl-carrier-protein] hydro-lyase, EC 4.2.1.59
   HMA <-> H2O + (2E)-Tetradecenoyl-[acp]  (cytosol)
   Genes: CP001071_1_1928

56. Tetradecanoyl-[acyl-carrier protein]:malonyl-CoA C-acyltransferase(decarboxylating, oxoacyl- and enoyl-reducing), EC 1.3.1.9
   H+ + NADH + (2E)-Tetradecenoyl-[acp] -> NAD + Myristoyl-ACP  (cytosol)
   Genes: CP001071_1_1645

57. 4-methyl-3-oxo-hexanoyl-ACP:NADP+ oxidoreductase, EC 1.1.1.100
   H+ + NADPH + 4-methyl-3-oxo-hexanoyl-ACP <-> NADP + 4-methyl-3-hydroxy-hexanoyl-ACP  (cytosol)

58. 6-methyl-3-oxo-octanoyl-ACP:NADP+ oxidoreductase, EC 1.1.1.100
   H+ + NADPH + 6-methyl-3-oxo-octanoyl-ACP <-> NADP + 6-methyl-3-hydroxy-octanoyl-ACP  (cytosol)

59. 8-methyl-3-oxo-decanoyl-ACP:NADP+ oxidoreductase, EC 1.1.1.100
   H+ + NADPH + 8-methyl-3-oxo-decanoyl-ACP <-> NADP + 8-methyl-3-hydroxy-decanoyl-ACP  (cytosol)

60. 10-methyl-3-oxo-dodecanoyl-ACP:NADP+ oxidoreductase, EC 1.1.1.100
   H+ + NADPH + 10-methyl-3-oxo-dodecanoyl-ACP <-> NADP + 10-methyl-3-hydroxy-dodecanoyl-ACP  (cytosol)

61. 12-methyl-3-oxo-tetra-decanoyl-ACP:NADP+ oxidoreductase, EC 1.1.1.100
   H+ + NADPH + 12-methyl-3-oxo-tetra-decanoyl-ACP <-> NADP + 12-methyl-3-hydroxy-tetra-decanoyl-ACP  (cytosol)

62. 14-methyl-3-oxo-hexa-decanoyl-ACP:NADP+ oxidoreductase, EC 1.1.1.100
   H+ + NADPH + 14-methyl-3-oxo-hexa-decanoyl-ACP <-> NADP + 14-methyl-3-hydroxy-hexa-decanoyl-ACP  (cytosol)

63. 5-methyl-3-oxo-hexanoyl-ACP:NADP+ oxidoreductase, EC 1.1.1.100
   H+ + NADPH + 5-methyl-3-oxo-hexanoyl-ACP <-> NADP + 5-methyl-3-hydroxy-hexanoyl-ACP  (cytosol)

64. 7-methyl-3-oxo-octanoyl-ACP:NADP+ oxidoreductase, EC 1.1.1.100
   H+ + NADPH + 7-methyl-3-oxo-octanoyl-ACP <-> NADP + 7-methyl-3-hydroxy-octanoyl-ACP  (cytosol)

65. 9-methyl-3-oxo-decanoyl-ACP:NADP+ oxidoreductase, EC 1.1.1.100
   H+ + NADPH + 9-methyl-3-oxo-decanoyl-ACP <-> NADP + 9-methyl-3-hydroxy-decanoyl-ACP  (cytosol)

66. 11-methyl-3-oxo-dodecanoyl-ACP:NADP+ oxidoreductase, EC 1.1.1.100
   H+ + NADPH + 11-methyl-3-oxo-dodecanoyl-ACP <-> NADP + 11-methyl-3-hydroxy-dodecanoyl-ACP  (cytosol)

67. 13-methyl-3-oxo-tetra-decanoyl-ACP:NADP+ oxidoreductase, EC 1.1.1.100
   H+ + NADPH + 13-methyl-3-oxo-tetra-decanoyl-ACP <-> NADP + 13-methyl-3-hydroxy-tetra-decanoyl-ACP  (cytosol)

68. 15-methyl-3-oxo-hexa-decanoyl-ACP:NADP+ oxidoreductase, EC 1.1.1.100
   H+ + NADPH + 15-methyl-3-oxo-hexa-decanoyl-ACP <-> NADP + 15-methyl-3-hydroxy-hexa-decanoyl-ACP  (cytosol)

69. 4-methyl-3-oxo-pentanoyl-ACP:NADP+ oxidoreductase, EC 1.1.1.100
   H+ + NADPH + 4-methyl-3-oxo-pentanoyl-ACP <-> NADP + 4-methyl-3-hydroxy-pentanoyl-ACP  (cytosol)

70. 6-methyl-3-oxo-heptanoyl-ACP:NADP+ oxidoreductase, EC 1.1.1.100
   H+ + NADPH + 6-methyl-3-oxo-heptanoyl-ACP <-> NADP + 6-methyl-3-hydroxy-heptanoyl-ACP  (cytosol)

71. 8-methyl-3-oxo-nonanoyl-ACP:NADP+ oxidoreductase, EC 1.1.1.100
   H+ + NADPH + 8-methyl-3-oxo-nonanoyl-ACP <-> NADP + 8-methyl-3-hydroxy-nonanoyl-ACP  (cytosol)

72. 10-methyl-3-oxo-undecanoyl-ACP:NADP+ oxidoreductase, EC 1.1.1.100
   H+ + NADPH + 10-methyl-3-oxo-undecanoyl-ACP <-> NADP + 10-methyl-3-hydroxy-undecanoyl-ACP  (cytosol)

73. 12-methyl-3-oxo-tridecanoyl-ACP:NADP+ oxidoreductase, EC 1.1.1.100
   H+ + NADPH + 12-methyl-3-oxo-tridecanoyl-ACP <-> NADP + 12-methyl-3-hydroxy-tridecanoyl-ACP  (cytosol)

74. 14-methyl-3-oxo-pentadecanoyl-ACP:NADP+ oxidoreductase, EC 1.1.1.100
   H+ + NADPH + 14-methyl-3-oxo-pentadecanoyl-ACP <-> NADP + 14-methyl-3-hydroxy-pentadecanoyl-ACP  (cytosol)

75. 3-Hydroxyoctodecanoyl-ACP:NADP+ oxidoreductase, EC 1.1.1.100
   H+ + NADPH + 3-Oxooctodecanoyl-ACP <-> NADP + 3-Hydroxyoctodecanoyl-ACP  (cytosol)

76. acyl-[acyl-carrier-protein]:NAD+ oxidoreductase, EC 1.3.1.9
   H+ + NADH + trans-2,3-Dehydroacyl-[acyl-carrier protein] -> NAD + Acyl-[acyl-carrier protein]  (cytosol)
   Genes: CP001071_1_1645

77. (3R)-3-Hydroxypalmitoyl-[acyl-carrier protein] hydro-lyase, EC 4.2.1.59
   R-3-hydroxypalmitoyl-acyl-carrierprotein- <-> H2O + 2-Hexadecenoyl-[acyl-carrier protein]  (cytosol)
   Genes: CP001071_1_1928

78. rxn07579, EC 1.3.1.9
   H+ + NADH + (2E)-Octadecenoyl-[acp] -> NAD + Stearoyl-[acyl-carrier protein]  (cytosol)
   Genes: CP001071_1_1645

79. butanoyl-CoA:carbon-dioxide ligase (ADP-forming), EC 6.4.1.3
   4 H+ + ATP + H2CO3 + Butyryl-CoA -> Phosphate + ADP + Ethylmalonyl-CoA  (cytosol)
   Genes: CP001071_1_202

Genes: CP001071_1_202, CP001071_1_1645, CP001071_1_1928, CP001071_1_1329, CP001071_1_635, CP001071_1_1509